Ribosome biogenesis in eukaryotes - Vibrio cholerae O1 2012EL-2176
KEGG pathway vcq03008
Organism: Vibrio cholerae O1 2012EL-2176 (Prokaryotes > Bacteria > other Gammaproteobacteria > Vibrio)
Genes are placed on KEGG's reference pathway by orthology. The organism may not use every step.
Class: Genetic Information Processing > Translation

Genes:
rnc (EN18_15345): ribonuclease III [K03685; EC 3.1.26.3]
EN18_18595: oligoribonuclease [K13288; EC 3.1.-.-]
